One subsystem of MegaModel for ASV00033 from 4 GCFs (ModelSEED/ProjectNotebooks), a genome-scale metabolic model of Bifidobacterium adolescentis ATCC 15703: 4 reactions and 4 genes.
The model file names no subsystems; reactions are grouped by the subsystem or pathway that their identifiers have in BiGG, VMH, KEGG or MetaCyc, so a group may be only a fragment of its pathway.

reaction | equation | compartment | EC | gene rule | PMID
Methyltransferase | 5 Methyltetrahydropteroyltri L glutamate + S-Adenosyl-L-homocysteine + H+ <=> S-Adenosyl-L-methionine + Tetrahydropteroyltri L glutamate | cytosol | 2.1.1.- | 367928.17.peg.813 | -
S-adenosylhomocysteine nucleosidase reversible | S-Adenosyl-L-homocysteine + H2O <=> S-Ribosyl-L-homocysteine + Adenine | cytosol | 3.2.2.9 | 367928.17.peg.298 and 367928.17.peg.298 | -
5 methyltetrahydropteroyltriglutamate homocysteine S methyltransferase | 5 Methyltetrahydropteroyltri L glutamate + L-homocysteine => L-methionine + Tetrahydropteroyltri L glutamate | cytosol | 2.1.1.14 | 367928.6.822_18.peg | -
L-Serine Ammonia-Lyase Ec:4.3.1.17 | L-serine => Ammonium + Pyruvate | cytosol | 4.3.1.17 | 367928.17.peg.697 | -

Subsystem: Methionine and cysteine metabolism